Cardiolipin Biosynthesis CL(16:0/18:2(9Z,12Z)/22:6(4Z,7Z,10Z,13Z,16Z,19Z)/18:2(9Z,12Z)) (SMP0068751, PW069764)

Organism: Mus musculus
Category: Metabolic

Reactions
1. NADH + Dihydroxyacetone phosphate + Hydrogen Ion => NAD + Glycerol 3-phosphate; catalyst: Glycerol-3-phosphate dehydrogenase [NAD(+)], cytoplasmic (Gpd1)
2. Palmityl-CoA + Glycerol 3-phosphate => Coenzyme A + LPA(16:0/0:0); catalyst: Glycerol-3-phosphate acyltransferase 1, mitochondrial (Gpam)
3. Linoleoyl-CoA + LPA(16:0/0:0) => Coenzyme A + PA(16:0/18:2(9Z,12Z)); catalyst: 1-acyl-sn-glycerol-3-phosphate acyltransferase epsilon (Agpat5)
4. Transport: PA(16:0/18:2(9Z,12Z)) [Mitochondrial Outer Membrane] => PA(16:0/18:2(9Z,12Z)) [Mitochondrial Inner Membrane]
5. Cytidine triphosphate + PA(16:0/18:2(9Z,12Z)) => CDP-DG(16:0/18:2(9Z,12Z)) + Pyrophosphate; catalyst: Phosphatidate cytidylyltransferase 2 (Cds2); EC 2.7.7.41
6. CDP-DG(16:0/18:2(9Z,12Z)) + Glycerol 3-phosphate => Cytidine monophosphate + PGP(16:0/18:2(9Z,12Z)); catalyst: CDP-diacylglycerol--glycerol-3-phosphate 3-phosphatidyltransferase, mitochondrial (Pgs1); EC 2.7.8.5
7. Water + PGP(16:0/18:2(9Z,12Z)) => PG(16:0/18:2(9Z,12Z)) + Phosphate; catalyst: Phosphatidylglycerophosphatase and protein-tyrosine phosphatase 1 (Ptpmt1)
8. CDP-DG(22:6(4Z,7Z,10Z,13Z,16Z,19Z)/18:2(9Z,12Z)) + PG(16:0/18:2(9Z,12Z)) => Cytidine monophosphate + CL(16:0/18:2(9Z,12Z)/22:6(4Z,7Z,10Z,13Z,16Z,19Z)/18:2(9Z,12Z)); catalyst: Cardiolipin synthase (CMP-forming) (Crls1)

Linked pathways
Glycolysis via Dihydroxyacetone phosphate

Proteins
Glycerol-3-phosphate acyltransferase 1, mitochondrial (Gpam, Q61586); Phosphatidylglycerophosphatase and protein-tyrosine phosphatase 1 (Ptpmt1, Q66GT5); CDP-diacylglycerol--glycerol-3-phosphate 3-phosphatidyltransferase, mitochondrial (Pgs1, Q8BHF7); Phosphatidate cytidylyltransferase 2 (Cds2, Q99L43); 1-acyl-sn-glycerol-3-phosphate acyltransferase epsilon (Agpat5, Q9D1E8); Cardiolipin synthase (CMP-forming) (Crls1, Q80ZM8); Glycerol-3-phosphate dehydrogenase [NAD(+)], cytoplasmic (Gpd1, P13707)

Metabolites
CDP-DG(16:0/18:2(9Z,12Z)); CDP-DG(22:6(4Z,7Z,10Z,13Z,16Z,19Z)/18:2(9Z,12Z)); CL(16:0/18:2(9Z,12Z)/22:6(4Z,7Z,10Z,13Z,16Z,19Z)/18:2(9Z,12Z)); Coenzyme A; Cytidine monophosphate; Cytidine triphosphate; Dihydroxyacetone phosphate; Glycerol 3-phosphate; Hydrogen Ion; LPA(16:0/0:0); Linoleoyl-CoA; NAD; NADH; PA(16:0/18:2(9Z,12Z)); PG(16:0/18:2(9Z,12Z)); PGP(16:0/18:2(9Z,12Z)); Palmityl-CoA; Phosphate; Pyrophosphate; Water

Summary
Cardiolipin (CL) is an important component of the inner mitochondrial membrane where it constitutes about 20% of the total lipid composition. It is essential for the optimal function of numerous enzymes that are involved in mitochondrial energy metabolism (Wikipedia). Cardiolipin biosynthesis occurs mainly in the mitochondria, but there also exists an alternative synthesis route for CDP-diacylglycerol that takes place in the endoplasmic reticulum. This second route may supplement this pathway. All membrane-localized enzymes are coloured dark green in the image. First, dihydroxyacetone phosphate (or glycerone phosphate) from glycolysis is used by the cytosolic enzyme glycerol-3-phosphate dehydrogenase [NAD(+)] to synthesize sn-glycerol 3-phosphate. Second, the mitochondrial outer membrane enzyme glycerol-3-phosphate acyltransferase esterifies an acyl-group to the sn-1 position of sn-glycerol 3-phosphate to form 1-acyl-sn-glycerol 3-phosphate (lysophosphatidic acid or LPA). Third, the enzyme 1-acyl-sn-glycerol-3-phosphate acyltransferase converts LPA into phosphatidic acid (PA or 1,2-diacyl-sn-glycerol 3-phosphate) by esterifying an acyl-group to the sn-2 position of the glycerol backbone. PA is then transferred to the inner mitochondrial membrane to continue cardiolipin synthesis. Fourth, magnesium-dependent phosphatidate cytidylyltransferase catalyzes the conversion of PA into CDP-diacylglycerol. Fifth, CDP-diacylglycerol--glycerol-3-phosphate 3-phosphatidyltransferase synthesizes phosphatidylglycerophosphate (PGP). Sixth, phosphatidylglycerophosphatase and protein-tyrosine phosphatase dephosphorylates PGP to form phosphatidylglycerol (PG). Last, cardiolipin synthase catalyzes the synthesis of cardiolipin by transferring a phosphatidyl group from a second CDP-diacylglycerol to PG. It requires a divalent metal cation cofactor.